Cellulomonas_SEED_model (itsamit/GCM): Reactions with no subsystem (part 3 of 3)
Organism: an organism or community that the file does not name
372 reactions and 250 genes.

reaction | equation | compartment | EC | gene rule | PMID
rxn10060_c0: NAD kinase (dTTP) | NAD + TTP ⇌ NADP + H+ + dTDP | cytosol_0 | 2.7.1.23 | fig|6666666.1000126.peg.751 | -
rxn12638_c0: methionyl aminopeptidase | H2O + gly-pro-L → Glycine + L-Proline | cytosol_0 | - | fig|6666666.1000126.peg.1930 or fig|6666666.1000126.peg.2998 or fig|6666666.1000126.peg.1310 or fig|6666666.1000126.peg.2645 or fig|6666666.1000126.peg.81 or fig|6666666.1000126.peg.1270 or fig|6666666.1000126.peg.477 | -
rxn02268_c0: (S)-2-methylbutanoyl-CoA:oxygen 2,3-oxidoreductase | O2 + 2 2-Methylbutyryl-CoA → 2 H2O + 2 Tiglyl-CoA | cytosol_0 | 1.3.99.2 | fig|6666666.1000126.peg.1026 | -
rxn05248_c0: FACOAL150(anteiso) | ATP + CoA + fa4 → PPi + AMP + fa4coa | cytosol_0 | 6.2.1.3 | fig|6666666.1000126.peg.517 or fig|6666666.1000126.peg.1216 or fig|6666666.1000126.peg.2695 | -
rxn10222_c0: isotetradecanoyl-phosphatidate cytidylyltransferase | CTP + 1,2-diisotetradecanoyl-sn-glycerol 3-phosphate ⇌ PPi + H+ + CDP-1,2-diisotetradecanoylglycerol | cytosol_0 | 2.7.7.41 | fig|6666666.1000126.peg.581 | -
rxn08792_c0: lactate oxidation | L-Lactate + Ubiquinone-8 → Pyruvate + Ubiquinol-8 | cytosol_0 | 1.1.2.3 | fig|6666666.1000126.peg.3368 or fig|6666666.1000126.peg.654 | -
rxn02185_c0: 2-Acetolactate pyruvate-lyase (carboxylating) | TPP + ALCTT ⇌ Pyruvate + 2-Hydroxyethyl-ThPP | cytosol_0 | 2.2.1.6 | fig|6666666.1000126.peg.270 and fig|6666666.1000126.peg.271 | -
rxn03194_c0: (S)-2-Aceto-2-hydroxybutanoate pyruvate-lyase (carboxylating) | 2-Oxobutyrate + 2-Hydroxyethyl-ThPP ⇌ TPP + 2-Aceto-2-hydroxybutanoate | cytosol_0 | 2.2.1.6 | fig|6666666.1000126.peg.270 and fig|6666666.1000126.peg.271 | -
rxn04678_c0: D Sedoheptulose 7 phosphate thiamin diphosphate glycolaldehydetransferase | TPP + Sedoheptulose7-phosphate ⇌ ribose-5-phosphate + 2-(1,2-Dihydroxyethyl)-TPP | cytosol_0 | 2.2.1.1 | fig|6666666.1000126.peg.319 | -
rxn00771_c0: ATP:D-ribose-5-phosphate 1-phosphotransferase | ATP + H+ + ribose-5-phosphate ⇌ ADP + Ribose | cytosol_0 | 2.7.1.18 | fig|6666666.1000126.peg.1194 | -
rxn00773_c0: ADP:D-ribose-5-phosphate adenylyltransferase | ADP + ribose-5-phosphate ⇌ Phosphate + ADPribose | cytosol_0 | 2.7.7.35 | fig|6666666.1000126.peg.3559 | -
rxn04676_c0: D xylulose 5 phosphate thiamin diphosphate glycolaldehydetransferase | TPP + D-Xylulose5-phosphate ⇌ Glyceraldehyde3-phosphate + 2-(1,2-Dihydroxyethyl)-TPP | cytosol_0 | 2.2.1.1, 2.2.1.3 | fig|6666666.1000126.peg.319 | -
rxn03848_c0: Biuret amidohydrolase | H2O + H+ + Biuret ⇌ CO2 + NH3 + Urea | cytosol_0 | 3.5.1.84 | fig|6666666.1000126.peg.1332 or fig|6666666.1000126.peg.1891 | -
rxn05450_c0: 14-methyl-trans-pentadec-2-enoyl-ACP:NAD+ oxidoreductase (A-specific) | NADH + H+ + 14-methyl-trans-pentadec-2-enoyl-ACP → NAD + 14-methyl-pentadecanoyl-ACP | cytosol_0 | 1.3.1.0 | fig|6666666.1000126.peg.783 | -
rxn03406_c0: Undecaprenyl-diphospho-N-acetylmuramoyl-(N-acetylglucosamine)- | ATP + NH3 + Undecaprenyl-diphospho-N-acetylmuramoyl-(N-acetylglucosamine)-L-alanyl-D-glutamyl-L-lysyl-D-alanyl-D-alanine → ADP + Phosphate + H+ + Undecaprenyl-diphospho-N-acetylmuramoyl-(N-acetylglucosamine)-L-alanyl-D-glutaminyl-L-lysyl-D-alanyl-D-alanine | cytosol_0 | 6.3.1.2 | fig|6666666.1000126.peg.1306 or fig|6666666.1000126.peg.1284 | -
rxn00609_c0: myo Inositol 1 phosphate synthase | Inositol ⇌ D-glucose-6-phosphate | cytosol_0 | - | fig|6666666.1000126.peg.2859 | -
rxn05448_c0: 10-methyl-trans-undec-2-enoyl-ACP:NAD+ oxidoreductase (A-specific) | NADH + H+ + 10-methyl-trans-undec-2-enoyl-ACP → NAD + 10-methyl-undecanoyl-ACP | cytosol_0 | 1.3.1.0 | fig|6666666.1000126.peg.783 | -
rxn05446_c0: 6-methyl-trans-hept-2-enoyl-ACP:NAD+ oxidoreductase (A-specific) | NADH + H+ + 6-methyl-trans-hept-2-enoyl-ACP → NAD + 6-methyl-heptanoyl-ACP | cytosol_0 | 1.3.1.0 | fig|6666666.1000126.peg.783 | -
rxn09562_c0: guanylate kinase (GMP:dATP) | H+ + dATP + GMP ⇌ GDP + dADP | cytosol_0 | - | fig|6666666.1000126.peg.912 | -
rxn03282_c0: rxn03282 | NAD + 5beta-Cholestane-3alpha,7alpha,26-triol ⇌ NADH + H+ + 3alpha,7alpha-Dihydroxy-5beta-cholestan-26-al | cytosol_0 | 1.1.1.1 | fig|6666666.1000126.peg.149 | -
rxn01259_c0: Isomaltose 6-alpha-D-glucanohydrolase | H2O + Brachiose → 2 D-Glucose | cytosol_0 | 3.2.1.10 | fig|6666666.1000126.peg.264 | -
rxn13784_c0: RNA transcription | → RNA | cytosol_0 | - | fig|6666666.1000126.peg.1203 and unknown genes and fig|6666666.1000126.peg.593 and fig|6666666.1000126.peg.1566 and unknown genes and fig|6666666.1000126.peg.2835 and fig|6666666.1000126.peg.1921 and fig|6666666.1000126.peg.1969 and unknown genes and fig|6666666.1000126.peg.1968 | -
rxn02936_c0: 3-Phospho-D-erythronate hydro-lyase | 3-Phospho-D-erythronate ⇌ H2O + Phosphoenol-4-deoxy-3-tetrulosonate | cytosol_0 | 4.2.1.11 | fig|6666666.1000126.peg.2041 | -
rxn14256_c0: beta-D-mannoside mannohydrolase | H2O + beta-D-Mannoside ⇌ D-Mannose + ROH | cytosol_0 | 3.2.1.25 | fig|6666666.1000126.peg.222 | -
rxn08798_c0: Lysophospholipase L1 (2-acylglycerophosphotidate, n-C14:1) (periplasm) | H2O + 1-tetradec-7-enoyl-sn-glycerol → 2 H+ + Glycerol-3-phosphate + tetradecenoate | cytosol_0 | 3.1.1.5 | fig|6666666.1000126.peg.3264 or fig|6666666.1000126.peg.3183 | -
rxn00058_c0: Ferrocytochrome-c:oxygen oxidoreductase | O2 + 4 H+ + 4 Cytochrome ⇌ 2 H2O + 4 Cytochrome | cytosol_0 | 1.7.2.1, 1.9.3.1 | fig|6666666.1000126.peg.1231 or fig|6666666.1000126.peg.1230 or fig|6666666.1000126.peg.1229 or fig|6666666.1000126.peg.1224 | -
rxn02584_c0: N-Methylhexanamide amidohydrolase | H2O + N-Methylhexanamide ⇌ Methanamine + Hexanoate | cytosol_0 | 3.5.1.39 | fig|6666666.1000126.peg.623 | -
rxn08306_c0: CDP-diacylglycerol synthetase (n-C12:0) | CTP + 1,2-didodecanoyl-sn-glycerol ⇌ PPi + H+ + CDP-1,2-didodecanoylglycerol | cytosol_0 | 2.7.7.41 | fig|6666666.1000126.peg.581 | -
rxn05735_c0: aldehyde dehydrogenase (aminoacetaldehyde, NAD) | H2O + NAD + Aminoacetaldehyde → NADH + Glycine + 2 H+ | cytosol_0 | - | fig|6666666.1000126.peg.3450 or fig|6666666.1000126.peg.1852 | -
rxn01133_c0: Acetyl-CoA:maltose O-acetyltransferase | Acetyl-CoA + Maltose → CoA + Acetyl-maltose | cytosol_0 | 2.3.1.79 | fig|6666666.1000126.peg.2521 or fig|6666666.1000126.peg.3097 | -
rxn12643_c0: aminopeptidase | H2O + Ala-Leu → L-Alanine + L-Leucine | cytosol_0 | 3.4.13.18 | fig|6666666.1000126.peg.1930 or fig|6666666.1000126.peg.2998 or fig|6666666.1000126.peg.1310 or fig|6666666.1000126.peg.2645 or fig|6666666.1000126.peg.1270 or fig|6666666.1000126.peg.81 or fig|6666666.1000126.peg.477 | -
rxn05872_c0: Secondary_alcohol:NAD+ oxidoreductase | NAD + Secondary alcohol ⇌ NADH + H+ + Ketone | cytosol_0 | 1.1.1.1 | fig|6666666.1000126.peg.149 | -
rxn05251_c0: FACOAL170(anteiso) | ATP + CoA + fa12 → PPi + AMP + fa12coa | cytosol_0 | 6.2.1.3 | fig|6666666.1000126.peg.517 or fig|6666666.1000126.peg.1216 or fig|6666666.1000126.peg.2695 | -
rxn13782_c0: Protein biosynthesis | → Protein | cytosol_0 | - | fig|6666666.1000126.peg.1089 and fig|6666666.1000126.peg.1922 and fig|6666666.1000126.peg.1924 and fig|6666666.1000126.peg.1956 and fig|6666666.1000126.peg.1964 and fig|6666666.1000126.peg.1950 and fig|6666666.1000126.peg.1946 and fig|6666666.1000126.peg.1057 and fig|6666666.1000126.peg.603 and fig|6666666.1000126.peg.87 and fig|6666666.1000126.peg.1948 and fig|6666666.1000126.peg.3123 and fig|6666666.1000126.peg.1942 and fig|6666666.1000126.peg.1997 and unknown gene and fig|6666666.1000126.peg.1965 and fig|6666666.1000126.peg.1518 and fig|6666666.1000126.peg.1066 and fig|6666666.1000126.peg.304 and fig|6666666.1000126.peg.2866 and fig|6666666.1000126.peg.173 and fig|6666666.1000126.peg.542 and fig|6666666.1000126.peg.1955 and fig|6666666.1000126.peg.250 and fig|6666666.1000126.peg.1893 and fig|6666666.1000126.peg.1517 and fig|6666666.1000126.peg.567 and fig|6666666.1000126.peg.1064 and unknown gene and fig|6666666.1000126.peg.1953 and fig|6666666.1000126.peg.721 and fig|6666666.1000126.peg.1951 and fig|6666666.1000126.peg.1943 and fig|6666666.1000126.peg.519 and unknown gene and fig|6666666.1000126.peg.1957 and fig|6666666.1000126.peg.3324 and unknown gene and fig|6666666.1000126.peg.1945 and fig|6666666.1000126.peg.726 and fig|6666666.1000126.peg.1437 and fig|6666666.1000126.peg.1920 and fig|6666666.1000126.peg.725 and fig|6666666.1000126.peg.1567 and fig|6666666.1000126.peg.248 and fig|6666666.1000126.peg.744 and fig|6666666.1000126.peg.2863 and fig|6666666.1000126.peg.577 and fig|6666666.1000126.peg.1947 and unknown gene and fig|6666666.1000126.peg.1958 and fig|6666666.1000126.peg.1923 and fig|6666666.1000126.peg.3532 and unknown gene and fig|6666666.1000126.peg.1429 and fig|6666666.1000126.peg.1976 and fig|6666666.1000126.peg.562 and fig|6666666.1000126.peg.1949 and fig|6666666.1000126.peg.1939 and unknown gene and fig|6666666.1000126.peg.1940 and fig|6666666.1000126.peg.1954 and fig|6666666.1000126.peg.249 and fig|6666666.1000126.peg.1060 and fig|6666666.1000126.peg.1959 and fig|6666666.1000126.peg.1971 and fig|6666666.1000126.peg.1941 and fig|6666666.1000126.peg.722 and fig|6666666.1000126.peg.1894 and fig|6666666.1000126.peg.1575 and fig|6666666.1000126.peg.162 and fig|6666666.1000126.peg.2865 and fig|6666666.1000126.peg.3294 and fig|6666666.1000126.peg.2834 and fig|6666666.1000126.peg.917 and fig|6666666.1000126.peg.1952 and fig|6666666.1000126.peg.1944 | -
rxn05734_c0: aldehyde dehydrogenase (glyoxylate, NAD) | H2O + NAD + Glyoxalate ⇌ NADH + 2 H+ + Oxalate | cytosol_0 | - | fig|6666666.1000126.peg.1852 or fig|6666666.1000126.peg.3450 | -
rxn00721_c0: ATP:anthranilate N-adenylyltransferase | ATP + Anthranilate ⇌ PPi + H+ + N-Adenylylanthranilate | cytosol_0 | 2.7.7.55 | fig|6666666.1000126.peg.558 | -
rxn08310_c0: CDP-diacylglycerol synthetase (n-C16:1) | CTP + 1,2-dihexadec-9-enoyl-sn-glycerol ⇌ PPi + H+ + CDP-1,2-dihexadec-9-enoylglycerol | cytosol_0 | 2.7.7.41 | fig|6666666.1000126.peg.581 | -
rxn10224_c0: anteisopentadecanoyl-phosphatidate cytidylyltransferase | CTP + 1,2-dianteisopentadecanoyl-sn-glycerol 3-phosphate ⇌ PPi + H+ + CDP-1,2-dianteisopentadecanoylglycerol | cytosol_0 | 2.7.7.41 | fig|6666666.1000126.peg.581 | -
rxn08847_c0: Lysophospholipase L2 (2-acylglycerophosphoglycerol, n-C14:1) | H2O + 2-Acyl-sn-glycero-3-phosphoglycerol → H+ + Glycerophosphoglycerol + tetradecenoate | cytosol_0 | 3.1.1.5 | fig|6666666.1000126.peg.3264 or fig|6666666.1000126.peg.3183 | -
rxn00137_c0: Adenosine 3 5 bisphosphate 3 phosphohydrolase | H2O + Adenosine → Phosphate + AMP | cytosol_0 | 3.1.3.7 | fig|6666666.1000126.peg.1648 | -
rxn09989_c0: Maltodextrin glucosidase (dextrin) | 5 H2O + Dextrin → 6 D-Glucose | cytosol_0 | - | fig|6666666.1000126.peg.264 | -
rxn02737_c0: UDPglucosamine 4-epimerase | UDP-glucosamine ⇌ UDP-galactosamine | cytosol_0 | 5.1.3.16 | fig|6666666.1000126.peg.2892 or fig|6666666.1000126.peg.2182 | -
rxn01754_c0: ATP:erythritol 4-phosphotransferase | ATP + Phycite ⇌ ADP + D-Erythritol 4-phosphate | cytosol_0 | 2.7.1.27 | fig|6666666.1000126.peg.3194 | -
rxn04132_c0: rxn04132 | H2O + 5-Hydroxyisourate → CO2 + H+ + (R)-Allantoin | cytosol_0 | - | unknown gene | -
rxn03378_c0: Se-Adenosylselenohomocysteine hydrolase | H2O + Se-Adenosylselenohomocysteine ⇌ Adenosine + Selenohomocysteine | cytosol_0 | 3.3.1.1 | fig|6666666.1000126.peg.808 | -
rxn08840_c0: Lysophospholipase L2 (2-acylglycerophosphoethanolamine, n-C14:1) | H2O + 2-Acyl-sn-glycero-3-phosphoethanolamine → H+ + Glycerophosphoethanolamine + tetradecenoate | cytosol_0 | 3.1.1.5 | fig|6666666.1000126.peg.3183 or fig|6666666.1000126.peg.3264 | -
rxn06197_c0: ATP:protein-L-histidine N(pi)-phosphotransferase | ATP + Protein histidine ⇌ ADP + H+ + Protein N-pros-phosphohistidine | cytosol_0 | 2.7.13.1 | fig|6666666.1000126.peg.1851 | -
rxn05247_c0: FACOAL140(ISO) | ATP + CoA + fa1 → PPi + AMP + fa1coa | cytosol_0 | 6.2.1.3 | fig|6666666.1000126.peg.1216 or fig|6666666.1000126.peg.2695 or fig|6666666.1000126.peg.517 | -
rxn02755_c0: Glycyrrhizinate glucuronosylhydrolase | H2O + Glycyrrhizin ⇌ Enoxolone + 1,2-beta-D-Glucuronosyl-D-glucuronate | cytosol_0 | 3.2.1.128 | fig|6666666.1000126.peg.1745 | -
rxn08312_c0: CDP-diacylglycerol synthetase (n-C18:1) | CTP + 1,2-dioctadec-11-enoyl-sn-glycerol ⇌ PPi + H+ + CDP-1,2-dioctadec-11-enoylglycerol | cytosol_0 | 2.7.7.41 | fig|6666666.1000126.peg.581 | -
rxn08309_c0: CDP-diacylglycerol synthetase (n-C16:0) | CTP + 1,2-dihexadecanoyl-sn-glycerol ⇌ PPi + H+ + CDP-1,2-dihexadecanoylglycerol | cytosol_0 | 2.7.7.41 | fig|6666666.1000126.peg.581 | -
rxn03892_c0: PPTT | Isopentenyldiphosphate + pendp → PPi + H+ + all-trans-Hexaprenyl | cytosol_0 | 2.5.1.-, 2.5.1.33 | fig|6666666.1000126.peg.2020 | -
rxn03891_c0: trans-hexaprenyltranstransferase | Isopentenyldiphosphate + all-trans-Hexaprenyl → PPi + H+ + all-trans-Heptaprenyl | cytosol_0 | 2.5.1.-, 2.5.1.30 | fig|6666666.1000126.peg.2020 | -
rxn12008_c0: rxn12008 | Isopentenyldiphosphate + all-trans-Heptaprenyl → PPi + H+ + Farnesylfarnesylgeraniol | cytosol_0 | 2.5.1.- | fig|6666666.1000126.peg.2020 | -
rxn05028_c0: E octaprenyl diphosphate isopentenyl diphosphate octaprenyltranstransferase | Isopentenyldiphosphate + Farnesylfarnesylgeraniol → PPi + H+ + Solanesyl | cytosol_0 | 2.5.1.-, 2.5.1.84, 2.5.1.85 | fig|6666666.1000126.peg.2020 | -
rxn05445_c0: 4-methyl-trans-pent-2-enoyl-ACP:NAD+ oxidoreductase (A-specific) | NADH + H+ + 4-methyl-trans-pent-2-enoyl-ACP → NAD + 4-methyl-pentanoyl-ACP | cytosol_0 | 1.3.1.0 | fig|6666666.1000126.peg.783 | -
rxn05449_c0: 12-methyl-trans-tridec-2-enoyl-ACP:NAD+ oxidoreductase (A-specific) | NADH + H+ + 12-methyl-trans-tridec-2-enoyl-ACP → NAD + 12-methyl-tridecanoyl-ACP | cytosol_0 | 1.3.1.0 | fig|6666666.1000126.peg.783 | -
rxn06870_c0: [Protein]-L-serine epimerase | Protein serine ⇌ [Protein]-D-serine | cytosol_0 | 5.1.1.16 | fig|6666666.1000126.peg.439 | -
rxn03236_c0: 4a-hydroxytetrahydrobiopterin hydro-lyase | 4a-Hydroxytetrahydrobiopterin ⇌ H2O + Dihydrobiopterin | cytosol_0 | 4.2.1.96 | fig|6666666.1000126.peg.52 or fig|6666666.1000126.peg.2547 | -
rxn05252_c0: FACOAL170(ISO) | ATP + CoA + fa11 → PPi + AMP + fa11coa | cytosol_0 | 6.2.1.3 | fig|6666666.1000126.peg.517 or fig|6666666.1000126.peg.1216 or fig|6666666.1000126.peg.2695 | -
rxn08808_c0: Lysophospholipase L1 (2-acylglycerophosphoethanolamine, n-C18:0) (periplasm) | H2O + H+ + L-2-Lysophosphatidylethanolamine → Glycerophosphoethanolamine + ocdca | cytosol_0 | 3.1.1.5 | fig|6666666.1000126.peg.3264 or fig|6666666.1000126.peg.3183 | -
rxn02199_c0: Acetyl-CoA:chloramphenicol O3-acetyltransferase | Acetyl-CoA + Chloramphenicol ⇌ CoA + Chloramphenicol | cytosol_0 | 2.3.1.28 | fig|6666666.1000126.peg.3268 | -
rxn03002_c0: S-Methyl-3-phospho-1-thio-D-glycerate phosphohydrolase | H2O + S-Methyl-3-phospho-1-thio-D-glycerate ⇌ Phosphate + H+ + S-Methyl-1-thio-D-glycerate | cytosol_0 | 3.1.3.14 | fig|6666666.1000126.peg.540 or fig|6666666.1000126.peg.538 | -
rxn02391_c0: Lysolecithin 2,3-acylmutase | 3-Lysolecithin ⇌ 2-Lysolecithin | cytosol_0 | 5.4.1.1 | fig|6666666.1000126.peg.1892 | -
rxn05249_c0: FACOAL150(ISO) | ATP + CoA + fa3 → PPi + AMP + fa3coa | cytosol_0 | 6.2.1.3 | fig|6666666.1000126.peg.517 or fig|6666666.1000126.peg.2695 or fig|6666666.1000126.peg.1216 | -
rxn03980_c0: CoA glutathione NADP plus oxidoreductase disulfide forming | NADP + CoA + GSH ⇌ NADPH + CoA-glutathione | cytosol_0 | 1.8.1.10 | fig|6666666.1000126.peg.947 | -
rxn06322_c0: ADP:alpha-D-aldose-1-phosphate adenylyltransferase | ADP + beta-L-Aldose 1-phosphate ⇌ Phosphate + H+ + ADP-aldose | cytosol_0 | 2.7.7.36 | fig|6666666.1000126.peg.1652 | -
rxn10223_c0: isopentadecanoyl-phosphatidate cytidylyltransferase | CTP + 1,2-diisopentadecanoyl-sn-glycerol 3-phosphate ⇌ PPi + H+ + CDP-1,2-diisopentadecanoylglycerol | cytosol_0 | 2.7.7.41 | fig|6666666.1000126.peg.581 | -
rxn01480_c0: 3-Hydroxy-2-methylpropanoate:NAD+ oxidoreductase | NAD + 3-Hydroxyisobutyrate ⇌ NADH + H+ + 3-Oxo-2-methylpropanoate | cytosol_0 | 1.1.1.31 | fig|6666666.1000126.peg.1165 | -
rxn01241_c0: Dihydrolipoamide:NAD+ oxidoreductase | NAD + Dihydrolipoamide ⇌ NADH + H+ + Lipoamide | cytosol_0 | 1.8.1.4 | fig|6666666.1000126.peg.1273 | -
rxn01243_c0: 2 oxoglutarate dihydrolipoyllysine residue succinyltransferase lipoyllysine 2 oxidoreductase decarboxylating acceptor succinylating | 2-Oxoglutarate + H+ + Lipoamide ⇌ CO2 + S-Succinyldihydrolipoamide | cytosol_0 | 1.2.4.2 | fig|6666666.1000126.peg.376 | -
rxn08819_c0: Lysophospholipase L2 (2-acylglycerophosphotidate, n-C14:1) | H2O + 2-tetradec-7-enoyl-sn-glycerol → 2 H+ + Glycerol-3-phosphate + tetradecenoate | cytosol_0 | 3.1.1.5 | fig|6666666.1000126.peg.3264 or fig|6666666.1000126.peg.3183 | -
rxn05447_c0: 8-methyl-trans-non-2-enoyl-ACP:NAD+ oxidoreductase (A-specific) | NADH + H+ + 8-methyl-trans-non-2-enoyl-ACP → NAD + 8-methyl-nonanoyl-ACP | cytosol_0 | 1.3.1.0 | fig|6666666.1000126.peg.783 | -
rxn03409_c0: Undecaprenyl-diphospho-N-acetylmuramoyl-(N-acetylglucosamine)- | ATP + NH3 + Undecaprenyl-diphospho-N-acetylmuramoyl--N-acetylglucosamine-L-ala-D-glu-meso-2-6-diaminopimeloyl-D-ala-D-ala → ADP + Phosphate + H+ + Undecaprenyl-diphospho-N-acetylmuramoyl-(N-acetylglucosamine)-L-alanyl-D-glutaminyl-meso-2,6-diaminopimeloyl-D-alanyl-D-alanine | cytosol_0 | 6.3.1.2 | fig|6666666.1000126.peg.1284 or fig|6666666.1000126.peg.1306 | -
rxn05740_c0: 1 4 alpha glucan branching enzyme | Phosphate + Glycogen ⇌ Glucose-1-phosphate + glycogen(n-1) | cytosol_0 | - | fig|6666666.1000126.peg.3174 | -
rxn12158_c0: ADP:alpha-D-aldose-1-phosphate adenylyltransferase | ADP + Glucose-1-phosphate ⇌ Phosphate + ADPglucose | cytosol_0 | 2.7.7.36 | fig|6666666.1000126.peg.1652 | -
rxn10052_c0: adenylate kinase (Inorganic triphosphate) | AMP + Triphosphate ⇌ ADP + PPi | cytosol_0 | - | fig|6666666.1000126.peg.476 or fig|6666666.1000126.peg.1931 | -
rxn04133_c0: rxn04133 | H2O + 5-Hydroxyisourate → CO2 + H+ + Allantoin | cytosol_0 | - | unknown gene | -
rxn01819_c0: Nomega Nomega dimethyl L arginine dimethylamidohydrolase | H2O + NG,NG-Dimethyl-L-arginine → Citrulline + (CH3)2NH | cytosol_0 | 3.5.3.18 | fig|6666666.1000126.peg.3438 | -
rxn09296_c0: hydrogen peroxide reductase (thioredoxin) | H2O2 + trdrd → 2 H2O + trdox | cytosol_0 | 1.11.1.- | fig|6666666.1000126.peg.2364 or fig|6666666.1000126.peg.2529 or fig|6666666.1000126.peg.2847 or fig|6666666.1000126.peg.445 or fig|6666666.1000126.peg.2876 | -
rxn00950_c0: Cystathionine L-homocysteine-lyase (deaminating) | H2O + Cystathionine → NH3 + Pyruvate + Homocysteine | cytosol_0 | 4.4.1.8 | fig|6666666.1000126.peg.3029 or fig|6666666.1000126.peg.3028 | -
rxn05464_c0: trans-Octodec-2-enoyl-ACP:NAD+ oxidoreductase (A-specific) | NADH + H+ + trans-Octodec-2-enoyl-ACP → NAD + Octodecanoyl-ACP | cytosol_0 | 1.3.1.0 | fig|6666666.1000126.peg.783 | -
rxn01923_c0: 2-Methylpropanoyl-CoA:oxygen 2,3-oxidoreductase | O2 + 2 Isobutyryl-CoA → 2 H2O + 2 Methacrylyl-CoA | cytosol_0 | 1.3.99.2 | fig|6666666.1000126.peg.1026 | -
rxn08307_c0: CDP-diacylglycerol synthetase (n-C14:0) | CTP + 1,2-ditetradecanoyl-sn-glycerol ⇌ PPi + H+ + CDP-1,2-ditetradecanoylglycerol | cytosol_0 | 2.7.7.41 | fig|6666666.1000126.peg.581 | -
rxn00905_c0: 2 dehydropantoate formaldehyde lyase 3 methyl 2 oxobutanoate forming | 2-Dehydropantoate ⇌ Formaldehyde + 3-Methyl-2-oxobutanoate | cytosol_0 | 2.1.2.11, 4.1.2.12 | fig|6666666.1000126.peg.1823 | -
rxn03618_c0: formaldehyde:NAD+ oxidoreductase (mycothiol-formylating) | NAD + Formaldehyde + Mycothiol ⇌ NADH + H+ + S-Formylmycothiol | cytosol_0 | 1.2.1.-, 1.2.1.66 | fig|6666666.1000126.peg.2361 | -
rxn12225_c0: 2-octaprenylphenol hydroxylase | 2 2-Octaprenylphenol + O2 → 2 2-Octaprenyl-6-hydroxyphenol | cytosol_0 | - | unknown gene | -
rxn01072_c0: Ethanolamine:oxygen oxidoreductase (deaminating) | NH3 + Glycolaldehyde + H2O2 → O2 + Aminoethanol + H2O | cytosol_0 | 1.4.3.8 | unknown gene | -
rxn08708_c0: LPS heptose kinase I (LPS core synthesis) | heptosyl-heptosyl-kdo2-lipidA + ATP → phospho-heptosyl-heptosyl-kdo2-lipidA + 4 H+ + ADP | cytosol_0 | - | unknown gene | -
rxn08712_c0: heptosyltransferase III (LPS core synthesis) | ADP-L-glycero-D-manno-heptose + phospho-heptosyl-heptosyl-kdo2-lipidA → ADP + heptosyl-phospho-heptosyl-heptosyl-kdo2-lipidA | cytosol_0 | - | unknown gene | -
rxn08709_c0: LPS heptose kinase II (LPS core synthesis) | heptosyl-phospho-heptosyl-heptosyl-kdo2-lipidA + ATP → phospho-heptosyl-phospho-heptosyl-heptosyl-kdo2-lipidA + H+ + ADP | cytosol_0 | - | unknown gene | -
rxn08954_c0: 3-deoxy-D-manno-octulosonic acid transferase III (LPS core biosynthesis) | phospho-heptosyl-phospho-heptosyl-heptosyl-kdo2-lipidA + CMP-KDO → kdo-phospho-heptosyl-phospho-heptosyl-heptosyl-kdo2-lipidA + H+ + CMP | cytosol_0 | - | unknown gene | -
rxn09225_c0: rhamnosyltransferase I (LPS core biosynthesis) | kdo-phospho-heptosyl-phospho-heptosyl-heptosyl-kdo2-lipidA + dTDP-rhamnose + 4 H+ → inner core oligosaccharide lipid A + dTDP | cytosol_0 | - | unknown gene | -
rxn08618_c0: glucosyltransferase I (LPS core synthesis) | inner core oligosaccharide lipid A + UDP-glucose → 4 H+ + glucosyl-inner core oligosaccharide lipid A + UDP | cytosol_0 | - | unknown gene | -
rxn08583_c0: galactosyltransferase I (LPS core synthesis) | glucosyl-inner core oligosaccharide lipid A + UDP-glucose → UDP + galactosyl-glucosyl-inner core oligosaccharide lipid A | cytosol_0 | - | unknown gene | -
rxn08619_c0: glucosyltransferase II (LPS core synthesis) | galactosyl-glucosyl-inner core oligosaccharide lipid A + UDP-glucose → UDP + glucosyl-galactosyl-glucosyl-inner core oligosaccharide lipid A | cytosol_0 | - | unknown gene | -
rxn08620_c0: glucosyltransferase III (LPS core synthesis) | glucosyl-galactosyl-glucosyl-inner core oligosaccharide lipid A + UDP-glucose → UDP + glucosyl-glucosyl-galactosyl-glucosyl-inner core oligosaccharide lipid A | cytosol_0 | - | unknown gene | -
rxn08713_c0: heptosyltransferase IV (LPS core synthesis) | glucosyl-glucosyl-galactosyl-glucosyl-inner core oligosaccharide lipid A + ADP-L-glycero-D-manno-heptose → core oligosaccharide lipid A + ADP | cytosol_0 | - | unknown gene | -
rxn10484_c0: diaminopimelate dehydrogenase | tetrahydrodipicolinate + NH3 + 2 H+ + NADPH → meso-2,6-Diaminopimelate + NADP | cytosol_0 | - | unknown gene | -
rxn05293_c0: 2C methyl D erythritol 2 4 cyclodiphosphate dehydratase | 2-C-methyl-D-erythritol2-4-cyclodiphosphate + NADH + H+ → 1-Hydroxy-2-methyl-2-butenyl + NAD + H2O | cytosol_0 | - | unknown gene | -
rxn12224_c0: 2-octaprenyl-6-methoxyphenol hydroxylase | 2-Octaprenyl-6-methoxyphenol + O2 → H2O + 2-Octaprenyl-6-methoxy-1,4-benzoquinone | cytosol_0 | - | unknown gene | -
rxn10053_c0: phosphoribosylaminoimidazole carboxylase (ATP-dependent) | H2O + CO2 + ATP + AIR → ADP + 2 H+ + Phosphate + 5'-Phosphoribosyl-4-carboxy-5-aminoimidazole | cytosol_0 | - | unknown gene | -
rxn08131_c0: 4-amino-2-methyl-5-phosphomethylpyrimidine synthetase | AIR + NAD + H2O → 2 Formate + NADH + 4-Amino-5-phosphomethyl-2-methylpyrimidine + 4 H+ | cytosol_0 | - | unknown gene | -
rxn_Endglu_c0: cellulosebreakdown1 | Cellulose + H2O → Cellodextrin | extracellular_0 | - | - | -
rxn_Exoglu_c0: cellulosebreakdown2 | Cellodextrin + H2O → 2 CELB | extracellular_0 | - | - | -
rxn_bglu_c0: cellulosebreakdown3 | CELB + H2O → 2 D-Glucose | extracellular_0 | - | - | -
EX_cpd11746_b: exchange_cellulose | Cellulose ⇌ | extracellular_0 | - | - | -
rxn00730_c0: Malonyl-CoA:anthranilate N-malonyltransferase | Malonyl-CoA + Anthranilate ⇌ CoA + N-Malonylanthranilate | cytosol_0 | 2.3.1.113 | fig|6666666.1000126.peg.74 | -
rxn06297_c0: S Adenosyl L methionine tRNA uridine 3 3 amino 3 carboxypropyltransferase | S-Adenosyl-L-methionine + tRNA uridine ⇌ 2 H+ + 5-Methylthioadenosine + tRNA 3-(3-amino-3-carboxypropyl)-uridine | cytosol_0 | 2.5.1.25 | fig|6666666.1000126.peg.1207 or fig|6666666.1000126.peg.1111 | -
rxn00125_c0: S-Adenosyl-L-methionine hydrolase | 5-Methylthioadenosine + L-Homoserine + H+ → S-Adenosyl-L-methionine + H2O | cytosol_0 | 3.3.1.2 | unknown gene | -
rxn11944_c0: Methyltransferase | S-Adenosyl-L-methionine + Tetrahydropteroyltri-L-glutamate → S-Adenosyl-homocysteine + H+ + 5-Methyltetrahydropteroyltri-L-glutamate | cytosol_0 | 2.1.1.- | fig|6666666.1000126.peg.3030 | -
rxn06372_c0: S Adenosyl L methionine unsaturated phospholipid methyltransferase methenylating | S-Adenosyl-L-methionine + Phospholipid olefinic fatty acid ⇌ S-Adenosyl-homocysteine + H+ + Phospholipid methylene fatty acid | cytosol_0 | 2.1.1.16 | fig|6666666.1000126.peg.2037 | -
rxn10094_c0: S-adenosylmethione:2-demethylmenaquinone methyltransferase | S-Adenosyl-L-methionine + 2-Demethylmenaquinone → H+ + Menaquinone + S-Adenosyl-homocysteine | cytosol_0 | - | unknown gene | -
rxn08971_c0: NADH dehydrogenase (menaquinone-8 & 0 protons) | NADH + H+ + Menaquinone → NAD + Menaquinol | cytosol_0 | 1.6.5.3 | fig|6666666.1000126.peg.3597 or fig|6666666.1000126.peg.4 | -
rxn08527_c0: fumarate reductase | Fumarate + Menaquinol ⇌ Succinate + Menaquinone | cytosol_0 | 1.3.99.1 | fig|6666666.1000126.peg.93 or fig|6666666.1000126.peg.2294 or (unknown gene and fig|6666666.1000126.peg.94 and unknown genes and fig|6666666.1000126.peg.95) or ((fig|6666666.1000126.peg.2294 or fig|6666666.1000126.peg.93) and fig|6666666.1000126.peg.92) | -
rxn08528_c0: fumarate reductase | Fumarate + 2-Demethylmenaquinol ⇌ Succinate + 2-Demethylmenaquinone | cytosol_0 | 1.3.99.1 | fig|6666666.1000126.peg.2294 or fig|6666666.1000126.peg.93 or (fig|6666666.1000126.peg.94 and unknown genes and fig|6666666.1000126.peg.95 and unknown genes or ((fig|6666666.1000126.peg.93 or fig|6666666.1000126.peg.2294) and fig|6666666.1000126.peg.92) | -
rxn08976_c0: quinone reductase | NADH + H+ + 2-Demethylmenaquinone → NAD + 2-Demethylmenaquinol | cytosol_0 | 1.6.5.2, 1.6.5.3 | fig|6666666.1000126.peg.3597 or fig|6666666.1000126.peg.4 | -
rxn08901_c0: Malate dehydrogenase (menaquinone 8 as acceptor) | L-Malate + Menaquinone → Oxaloacetate + Menaquinol | cytosol_0 | 1.1.99.16 | fig|6666666.1000126.peg.980 | -
rxn08793_c0: L-Lactate dehydrogenase (menaquinone) | L-Lactate + Menaquinone → Pyruvate + Menaquinol | cytosol_0 | 1.1.2.3 | fig|6666666.1000126.peg.654 or fig|6666666.1000126.peg.3368 | -
rxn06672_c0: biotin-carboxyl-carrier-protein:carbon-dioxide ligase (ADP-forming) | ATP + H2CO3 + Holo-[carboxylase] ⇌ ADP + Phosphate + H+ + Carboxybiotin-carboxyl-carrier | cytosol_0 | 6.3.4.14 | unknown gene and fig|6666666.1000126.peg.119 and unknown gene and fig|6666666.1000126.peg.119 | -
rxn06673_c0: Acetyl-CoA:carbon-dioxide ligase (ADP-forming) | Acetyl-CoA + Carboxybiotin-carboxyl-carrier → Malonyl-CoA + Holo-[carboxylase] | cytosol_0 | 6.4.1.2 | fig|6666666.1000126.peg.126 and fig|6666666.1000126.peg.126 | -
rxn05744_c0: b-ketoacyl synthetase (n-C14:0) | 6 Malonyl-CoA + Acetyl-CoA + 12 NADPH + 17 H+ → 12 NADP + Myristic + 6 CO2 + 7 CoA + 5 H2O | cytosol_0 | - | unknown gene | -
rxn10030_c0: b-ketoacyl synthetase (n-C18:1) | Acetyl-CoA + 15 NADPH + 22 H+ + 8 Malonyl-CoA → 9 CoA + 7 H2O + 15 NADP + 8 CO2 + octadecenoate | cytosol_0 | - | unknown gene | -